2016_01_11_model (marichards/methanococcus): Pentose Phosphate Pathway
Organism: an organism or community that the file does not name
4 reactions and 4 genes.

reaction | equation | compartment | EC | gene rule | PMID
Sedoheptulose-7-phosphate:D-glyceraldehyde-3-phosphate | Sedoheptulose7-phosphate + Glyceraldehyde3-phosphate ⇌ D-Xylulose5-phosphate + ribose-5-phosphate | cytosol | 2.2.1.1 | mmp1113 or mmp1115 | -
D-Ribose-5-phosphate ketol-isomerase | ribose-5-phosphate ⇌ D-Ribulose5-phosphate | cytosol | 5.3.1.6 | mmp1189 | -
D-Ribulose-5-phosphate 3-epimerase | D-Ribulose5-phosphate ⇌ D-Xylulose5-phosphate | cytosol | 5.1.3.1 | mmp1114 | -
D-Fructose 6-phosphate:D-glyceraldehyde-3-phosphate glycolaldehyde | D-fructose-6-phosphate + Glyceraldehyde3-phosphate ⇌ D-Xylulose5-phosphate + D-Erythrose4-phosphate | cytosol | 2.2.1.1 | mmp1113 or mmp1115 | -